One subsystem of metaCycRxns (SysBioChalmers/RAVEN), a genome-scale metabolic model of an organism or community that the file does not name: 7 reactions.

1. RXN-2054
   (-)-Maackiain => (+)-Maackiain

2. maackiain 6a-hydroxylase
   (+)-Maackiain + O2 + Red-NADPH-Hemoprotein-Reductases => (+)-6a-Hydroxymaackiain + Flavin + H2O

3. RXN-4002, EC 2.1.1.270
   (+)-6a-Hydroxymaackiain + S-Adenosyl-L-methionine => S-Adenosyl-homocysteine + Pisatin + H+
   Evidence: PMID 16667069, 9349277, 17172354, 17067644

4. soflavene synthase
   (3R)-3-(6-hydroxy-2H-1,3-benzodioxol-5-yl)-3,4-dihydro-2H-1-benzopyran-4,7-diol => 7,2'-dihydroxy-4',5'-methylenedioxyisoflav-3-ene + H2O

5. RXN-18745
   7,2'-dihydroxy-4',5'-methylenedioxyisoflav-3-ene + H2O => 7,2,2'-trihydroxy-4',5'-methylenedioxyisoflav-3-ene

6. RXN-18746
   7,2,2'-trihydroxy-4',5'-methylenedioxyisoflav-3-ene + NADPH + O2 + H+ => (3R,4R)-7,2,4,2'-tetrahydroxy-4',5'-methylenedioxyisoflav-3-ene + NADP + H2O

7. RXN-16377
   (3R,4R)-7,2,4,2'-tetrahydroxy-4',5'-methylenedioxyisoflav-3-ene => (+)-6a-Hydroxymaackiain + H2O

Subsystem: (+)-pisatin biosynthesis